One subsystem of Shewanella_sediminis_HAW-EB3_SEED_model (yw595/SEED), a genome-scale metabolic model of Shewanella sediminis: 6 reactions and 6 genes.

reaction | equation | compartment | EC | gene rule | PMID
(2S,3R)-3-Hydroxybutane-1,2,3-tricarboxylate hydro-lyase | Methylisocitrate <=> H2O + cis-2-Methylaconitate | cytosol | 4.2.1.99 | peg.456 | -
2-Hydroxybutane-1,2,3-tricarboxylate hydro-lyase | 2-Methylcitrate <=> H2O + cis-2-Methylaconitate | cytosol | 4.2.1.79 | peg.2252 | -
Propanoate:CoA ligase (AMP-forming) | PPi + Propionyladenylate => ATP + H+ + Propionate | cytosol | 6.2.1.1 | (peg.1989) or (peg.2318) | -
(2S,3R)-3-Hydroxybutane-1,2,3-tricarboxylate pyruvate-lyase | Methylisocitrate <=> Pyruvate + Succinate | cytosol | 4.1.3.30 | peg.2250 | -
Propinol adenylate:CoA ligase (AMP-forming) | CoA + Propionyladenylate => AMP + Propionyl-CoA | cytosol | 6.2.1.1 | (peg.1989) or (peg.2318) | -
2-Methylcitrate oxaloacetate-lyase | H2O + Oxaloacetate + Propionyl-CoA => CoA + H+ + 2-Methylcitrate | cytosol | 4.1.3.31 | peg.2251 | -

Subsystem: Methylcitrate cycle